Path2Models BMID000000140240: Glycerophospholipid metabolism
Organism: Mycoplasma mycoides subsp. capri LC str. 95010
11 reactions and 9 genes.
The model assigns no subsystems; reactions are grouped by the KEGG pathway of their KEGG reaction, so a group may be only a fragment of its pathway. Arrows are two-way because the pipeline did not curate directions.

reaction | equation | compartment | EC | gene rule | PMID
MNXR2803_i: sn-Glycero-3-phosphoethanolamine glycerophosphohydrolase | H2O + sn-glycero-3-phosphoethanolamine zwitterion ⇌ H(+) + ethanolamine + sn-glycerol 3-phosphate(2-) | intracellular | 3.1.4.2, 3.1.4.46 | MLC_1280 | -
MNXR6027_i: acyl-CoA:sn-glycerol-3-phosphate 1-O-acyltransferase | CoA + 1-acyl-sn-glycerol 3-phosphate ⇌ acyl-CoA + sn-glycerol 3-phosphate(2-) | intracellular | 2.3.1.15 | MLC_1090 or MLC_4600 | -
MNXR7806_i: acyl-CoA:1-acyl-sn-glycerol-3-phosphate 2-O-acyltransferase | a 1,2-diacylglycerol-3-phosphate + CoA ⇌ 1-acyl-sn-glycerol 3-phosphate + acyl-CoA | intracellular | 2.3.1.51 | MLC_5460 | -
MNXR2438_i: sn-Glycerol-3-phosphate:NAD+ 2-oxidoreductase | H(+) + NADH(2-) + glycerone phosphate ⇌ sn-glycerol 3-phosphate(2-) + NAD(+) | intracellular | 1.1.1.261, 1.1.1.8, 1.1.1.94 | MLC_3880 | -
MNXR2439_i: sn-Glycerol-3-phosphate:NADP+ 2-oxidoreductase | H(+) + NADPH + glycerone phosphate ⇌ NADP(+) + sn-glycerol 3-phosphate(2-) | intracellular | 1.1.1.261, 1.1.1.94 | MLC_3880 | -
MNXR55514_i: sn-Glycerol-3-phosphate:(acceptor) 2-oxidoreductase | H(+) + sn-glycerol 3-phosphate(2-) + FAD ⇌ H(+) + FADH2 + glycerone phosphate | intracellular | 1.1.5.3, 1.1.99.5 | MLC_2790 | -
MNXR2802_i: sn-Glycero-3-phosphocholine glycerophosphohydrolase | H2O + L-alpha-glycerophosphocholine ⇌ H(+) + sn-glycerol 3-phosphate(2-) + choline | intracellular | 3.1.4.2, 3.1.4.46 | MLC_1280 | -
MNXR1099_i: CDP-diacylglycerol:sn-glycerol-3-phosphate 3-phosphatidyltransferase | H(+) + CMP + 3-(3-sn-phosphatidyl)-sn-glycerol 1-phosphate ⇌ a CDP-diacylglycerol + sn-glycerol 3-phosphate(2-) | intracellular | 2.7.8.5 | MLC_8790 | -
MNXR5890_i: CTP:phosphatidate cytidyltransferase | H(+) + diphosphate(3-) + a CDP-diacylglycerol ⇌ H(+) + a 1,2-diacylglycerol-3-phosphate + CTP(3-) | intracellular | 2.7.7.41 | MLC_3380 | -
MNXR59314_i: CDP-diacylglycerol:phosphatidylglycerol 3-phosphatidyltransferase | H(+) + CMP + a cardiolipin ⇌ a CDP-diacylglycerol + sn-glycerol 3-phosphate(2-) | intracellular | 2.7.8.-, 2.7.8.5 | MLC_1390 | -
MNXR56282_i: R07390 | alditol + a cardiolipin ⇌ 2 sn-glycerol 3-phosphate(2-) | intracellular | 2.7.8.- | MLC_1390 | -

Genes: MLC_5460, MLC_1090, MLC_4600, MLC_1280, MLC_3880, MLC_2790, MLC_3380, MLC_8790, MLC_1390